Arginine and proline metabolism in Lactiplantibacillus plantarum LP91
Subsystem of Lactobacillus plantarum LP91 (Tjmoutinho/Lactobacillus), a genome-scale metabolic model of Lactiplantibacillus plantarum LP91. It holds 20 reactions and 17 genes.
The model file names no subsystems; reactions are grouped by the subsystem or pathway that their identifiers have in BiGG, VMH, KEGG or MetaCyc, so a group may be only a fragment of its pathway.

1. Creatinine iminohydrolase (rxn02090_c), EC 3.5.4.1, 3.5.4.21
   H2O + H+ + Creatinine <=> NH3 + N-Methylhydantoin  (cytosol)
   Genes: 1403542_._3_._peg_._1045

2. gamma-glutamyl-gamma aminobutyric acid dehydrogenase (rxn05127_c), EC 1.2.1.-
   H2O + NADP + gamma-glutamyl-gamma-butyraldehyde => NADPH + 2 H+ + gamma-Glutamyl-GABA  (cytosol)
   Genes: 1403542_._3_._peg_._1903

3. N2-Acetyl-L-ornithine:2-oxoglutarate aminotransferase (rxn01637_c), EC 2.6.1.11
   2-Oxoglutarate + N-Acetylornithine <=> L-Glutamate + 2-Acetamido-5-oxopentanoate  (cytosol)
   Genes: 1403542_._3_._peg_._400

4. ATP:L-glutamate 5-phosphotransferase (rxn00179_c), EC 2.7.2.11
   ATP + L-Glutamate <=> ADP + L-Glutamyl 5-phosphate  (cytosol)
   Genes: 1403542_._3_._peg_._14

5. L-glutamate-5-semialdehyde:NADP+ 5-oxidoreductase (phosphorylating) (rxn02373_c), EC 1.2.1.41
   NADPH + H+ + L-Glutamyl 5-phosphate => NADP + Phosphate + L-Glutamate5-semialdehyde  (cytosol)
   Genes: 1403542_._3_._peg_._15

6. L-glutamate 5-semialdehyde dehydratase (spontaneous) (rxn02374_c)
   L-Glutamate5-semialdehyde => H2O + H+ + 1-Pyrroline-5-carboxylate  (cytosol)

7. L-Proline:NADP+ 5-oxidoreductase (rxn00931_c), EC 1.5.1.2
   NADP + L-Proline <=> NADPH + 2 H+ + 1-Pyrroline-5-carboxylate  (cytosol)
   Genes: 1403542_._3_._peg_._426

8. L-Proline:NAD+ 5-oxidoreductase (rxn00929_c), EC 1.5.1.2
   NAD + L-Proline <=> NADH + 2 H+ + 1-Pyrroline-5-carboxylate  (cytosol)
   Genes: 1403542_._3_._peg_._426

9. Acetyl-CoA:L-glutamate N-acetyltransferase (rxn00192_c), EC 2.3.1.1
   Acetyl-CoA + L-Glutamate => CoA + H+ + N-Acetyl-L-glutamate  (cytosol)
   Genes: 1403542_._3_._peg_._398

10. N2-Acetyl-L-ornithine:L-glutamate N-acetyltransferase (rxn01636_c), EC 2.3.1.35
   L-Glutamate + N-Acetylornithine <=> Ornithine + N-Acetyl-L-glutamate  (cytosol)
   Genes: 1403542_._3_._peg_._398

11. L-ornithine carboxy-lyase (putrescine-forming) (rxn00470_c), EC 4.1.1.17
   Ornithine + H+ => CO2 + Putrescine  (cytosol)
   Genes: 1403542_._3_._peg_._1275

12. L-Arginine:4-aminobutanoate amidinotransferase (rxn01461_c), EC 2.1.4.1
   L-Arginine + GABA <=> Ornithine + 4-Guanidinobutanoate  (cytosol)
   Genes: 1403542_._3_._peg_._1933 or 1403542_._3_._peg_._2662

13. Carbamoyl-phosphate:L-ornithine carbamoyltransferase (rxn01019_c), EC 2.1.3.3
   Ornithine + Carbamoylphosphate => Phosphate + H+ + Citrulline  (cytosol)
   Genes: 1403542_._3_._peg_._401

14. ATP:N-acetyl-L-glutamate 5-phosphotransferase (rxn01917_c), EC 2.7.2.8
   ATP + N-Acetyl-L-glutamate <=> ADP + n-acetylglutamyl-phosphate  (cytosol)
   Genes: 1403542_._3_._peg_._399 or 1403542_._3_._peg_._399

15. N-acetyl-L-glutamate-5-semialdehyde:NADP+ 5-oxidoreductase (phosphrylating) (rxn02465_c), EC 1.2.1.38
   NADPH + H+ + n-acetylglutamyl-phosphate => NADP + Phosphate + 2-Acetamido-5-oxopentanoate  (cytosol)
   Genes: 1403542_._3_._peg_._397

16. 4-Guanidinobutanamide amidohydrolase (rxn02275_c), EC 3.5.1.4
   H2O + 4-Guanidinobutanamide => NH3 + 4-Guanidinobutanoate  (cytosol)
   Genes: 1403542_._3_._peg_._356

17. carbamoyl-phosphate:N2-acetyl-L-ornithine carbamoyltransferase (rxn05012_c), EC 2.1.3.9
   Carbamoylphosphate + N-Acetylornithine => Phosphate + H+ + N-Acetyl-L-citrulline  (cytosol)
   Genes: 1403542_._3_._peg_._2661 or 1403542_._3_._peg_._806

18. 4-Aminobutyraldehyde:NAD+ oxidoreductase (rxn01459_c), EC 1.2.1.3
   H2O + NADP + 4-Aminobutanal => NADPH + 2 H+ + GABA  (cytosol)
   Genes: 1403542_._3_._peg_._38

19. 4-aminobutanal:NAD+ 1-oxidoreductase (rxn01851_c), EC 1.2.1.-, 1.2.1.19, 1.2.1.3
   H2O + NAD + 4-Aminobutanal => NADH + 2 H+ + GABA  (cytosol)
   Genes: 1403542_._3_._peg_._38 or 1403542_._3_._peg_._1903

20. rxn05126 (rxn05126_c), EC 1.2.1.-
   H2O + NAD + gamma-glutamyl-gamma-butyraldehyde => NADH + 2 H+ + gamma-Glutamyl-GABA  (cytosol)
   Genes: 1403542_._3_._peg_._1903